Pentose and glucuronate interconversions in Citrobacter sp KTE32
Subsystem of AGORA2 Citrobacter sp KTE32, a genome-scale metabolic model of Citrobacter sp KTE32, version 2.01. It holds 15 reactions and 17 genes.

1. arabinose-5-phosphate isomerase, EC 5.3.1.13
   D-ribulose 5-phosphate(2-) ⇌ D-Arabinose 5-phosphate  (cytosol)
   Genes: WEU_RS04015
   MetaNetX MNXR300

2. altronate hydrolase, EC 4.2.1.7
   D-Altronate → 2-Dehydro-3-deoxy-D-gluconate + H2O  (cytosol)
   Genes: WEU_RS04480
   MetaNetX MNXR686

3. 2-dehydro-3-deoxygluconokinase, EC 2.7.1.178, 2.7.1.45
   2-Dehydro-3-deoxy-D-gluconate + ATP → 2-Dehydro-3-deoxy-D-gluconate 6-phosphate + ADP + H+  (cytosol)
   Genes: WEU_RS02505

4. L-arabinose isomerase, EC 5.3.1.4
   L-arabinose ⇌ L-Ribulose  (cytosol)
   Genes: WEU_RS20310
   MetaNetX MNXR5440

5. glucuronate isomerase (D-glucuronate), EC 5.3.1.12
   D-glucuronate ⇌ D-Fructuronate  (cytosol)
   Genes: WEU_RS04475
   MetaNetX MNXR2849

6. Mannonate oxidoreductase, EC 1.1.1.57
   D-Mannonate + NAD+ ⇌ D-Fructuronate + H+ + NADH  (cytosol)
   Genes: WEU_RS21000 or WEU_RS13355
   MetaNetX MNXR3421

7. glucuronate isomerase (D-galacturonate), EC 5.3.1.12
   D-Galacturonate ⇌ D-Tagaturonate  (cytosol)
   Genes: WEU_RS04475
   MetaNetX MNXR84894

8. tagaturonate reductase, EC 1.1.1.58
   D-Altronate + NAD+ ⇌ H+ + NADH + D-Tagaturonate  (cytosol)
   Genes: WEU_RS13240 or WEU_RS20845
   MetaNetX MNXR4977

9. 3-keto-L-gulonate 6-phosphate decarboxylase, EC 4.1.1.85
   3-keto-L-gulonate-6-phosphate + H+ → CO2 + L-Xylulose 5-phosphate  (cytosol)
   Genes: WEU_RS21695
   MetaNetX MNXR3177

10. L-ribulose-5-phosphate 3-epimerase, EC 5.1.3.22, 5.-.-.-
   L-Ribulose 5-phosphate ⇌ L-Xylulose 5-phosphate  (cytosol)
   Genes: WEU_RS21690
   MetaNetX MNXR5347

11. Lacaldehyde reductase (R-propane-1,2-diol forming), NADPH, EC 1.1.1.21
   H+ + (R)-lactaldehyde + NADPH ⇌ (R)-propane-1,2-diol + NADP+  (cytosol)
   Genes: WEU_RS09990
   MetaNetX MNXR15079

12. D-mannonate hydrolyase, EC 4.2.1.8
   D-Mannonate → 2-Dehydro-3-deoxy-D-gluconate + H2O  (cytosol)
   Genes: WEU_RS09110 or WEU_RS21005
   MetaNetX MNXR3617

13. L-ribulose-phosphate 4-epimerase, EC 5.1.3.4
   L-Ribulose 5-phosphate ⇌ D-xylulose 5-phosphate(2-)  (cytosol)
   Genes: WEU_RS20315
   MetaNetX MNXR4588

14. Rhamnulokinase, EC 2.7.1.5
   ATP + L-xylulose ⇌ ADP + H+ + L-Xylulose 1-phosphate  (cytosol)
   Genes: WEU_RS00705
   MetaNetX MNXR73818

15. xylose isomerase, EC 5.3.1.5
   aldehydo-D-xylose ⇌ D-xylulose  (cytosol)
   Genes: WEU_RS02320
   MetaNetX MNXR93714

Genes: WEU_RS04015, WEU_RS04480, WEU_RS20310, WEU_RS02505, WEU_RS04475, WEU_RS21695, WEU_RS09990, WEU_RS21000, WEU_RS13355, WEU_RS09110, WEU_RS21005, WEU_RS21690, WEU_RS20315, WEU_RS00705, WEU_RS13240, WEU_RS20845, WEU_RS02320